Valine, leucine, and isoleucine metabolism in Enterococcus faecalis ATCC 29212
Subsystem of AGORA2 Enterococcus faecalis ATCC 29212, a genome-scale metabolic model of Enterococcus faecalis ATCC 29212, version 2.01. It holds 19 reactions and 12 genes.

reaction | equation | compartment | EC | gene rule | PMID
2MEBCOADH: (S)-2-methylbutanoyl-CoA:enzyme N6-(dihydrolipoyl)lysine S-(2-methylbutanoyl)transferase | 2-methylbutanoyl-CoA(4-) + dihydrolipoamide ⇌ S-(2-Methylbutanoyl)-dihydrolipoamide + CoA | cytosol | 2.3.1.168 | BQ6123_RS02700 | -
3MEBCOADH: 3-methylbutanoyl-CoA:enzyme N6-(dihydrolipoyl)lysine | dihydrolipoamide + Isovaleryl-CoA ⇌ S-(2-Methylbutanoyl)-dihydrolipoamide + CoA | cytosol | 2.3.1.168 | BQ6123_RS02700 | -
LPAMMBT2 | 2-Methyl-1-hydroxybutyl-TPP + lipoamide ⇌ S-(2-Methylbutanoyl)-dihydrolipoamide + Thiamine diphosphate | cytosol | 1.2.4.4 | BQ6123_RS02710 and BQ6123_RS02705 | -
3MOBDC2: Branched-chain alpha-keto acid dehydrogenase, E1 component, beta subunit (EC 1.2.4.4) | 3-methyl-2-oxobutanoate + H+ + Thiamine diphosphate → 2-Methyl-1-hydroxypropyl-TPP + CO2 | cytosol | 1.2.4.4 | BQ6123_RS02710 and BQ6123_RS02705 | -
LPAMMPT | 2-Methyl-1-hydroxypropyl-TPP + lipoamide ⇌ S-(2-Methylpropanoyl)-dihydrolipoamide + Thiamine diphosphate | cytosol | 1.2.4.4 | BQ6123_RS02705 and BQ6123_RS02710 | -
DHLCOALT: 2-methylpropanoyl-coa[c]:enzyme N6-(dihydrolipoyl)lysine | dihydrolipoamide + isobutyryl-CoA(4-) ⇌ S-(2-Methylpropanoyl)-dihydrolipoamide + CoA | cytosol | 2.3.1.168 | BQ6123_RS02700 | -
3MOPDC2: 3 methyl 2 oxopentanoate decarboxylase | 3-methyl-2-oxopentanoate + H+ + Thiamine diphosphate → 2-Methyl-1-hydroxybutyl-TPP + CO2 | cytosol | 1.2.4.4 | BQ6123_RS02705 and BQ6123_RS02710 | -
4MOPDC2: 4-methyl-2-oxopentanoate decarboxylase | 4-methyl-2-oxopentanoate + H+ + Thiamine diphosphate → 3-Methyl-1-hydroxybutyl-TPP + CO2 | cytosol | 1.2.4.4 | BQ6123_RS02705 and BQ6123_RS02710 | -
LPAMMBT | 3-Methyl-1-hydroxybutyl-TPP + lipoamide ⇌ S-(3-Methylbutanoyl)-dihydrolipoamide + Thiamine diphosphate | cytosol | 1.2.4.4 | BQ6123_RS02710 and BQ6123_RS02705 | -
ACLS_a: pyruvatethiamin diphosphate acetaldehydetransferase | H+ + Pyruvate + Thiamine diphosphate → CO2 + Hydroxy ethyl Thiamin diphosphate | cytosol | 2.2.1.6 | BQ6123_RS00820 or (BQ6123_RS01545 and BQ6123_RS01550) or WP_002357923.1 | -
LPAMS: Lipoamide synthase | S-Acetyldihydrolipoamide + Thiamine diphosphate → Hydroxy ethyl Thiamin diphosphate + lipoamide | cytosol | 1.2.4.1 | BQ6123_RS01550 and BQ6123_RS01545 | -
ACLS: acetolactate synthase | H+ + 2 Pyruvate → (S)-2-Acetolactate + CO2 | cytosol | 2.2.1.6 | WP_002357923.1 | -
ALAM: (2S)-alpha-Leucine 2,3-aminomutase | L-leucine ⇌ (3R)-beta-Leucine | cytosol | - | WP_010713573.1 or BQ6123_RS07115 | -
ILETA: Isoleucine Transaminase | 2-Oxoglutarate + L-isoleucine ⇌ 3-methyl-2-oxopentanoate + L-glutamate | cytosol | 2.6.1.42 | 1201292.3.779_18.peg | -
LEUTA: Leucine Transaminase | 2-Oxoglutarate + L-leucine ⇌ 4-methyl-2-oxopentanoate + L-glutamate | cytosol | 2.6.1.42, 2.6.1.6, 2.6.1.67 | 1201292.3.779_18.peg | -
VALTA: Valine Transaminase | 2-Oxoglutarate + L-valine ⇌ 3-methyl-2-oxobutanoate + L-glutamate | cytosol | 2.6.1.42, 2.6.1.6 | 1201292.3.779_18.peg | -
MMCOAHL: (2R,3S)-2-methylmalyl-CoA hydro-lyase (2-methylfumaryl-CoA-forming) | L-erythro-3-Methylmalyl-CoA ⇌ H2O + H+ + Mesaconyl-CoA | cytosol | - | WP_002357164.1 | -
MMSAD1: methylmalonate-semialdehyde dehydrogenase | 2-methyl-3-oxopropanoate + CoA + NAD+ → CO2 + NADH + Propanoyl-CoA | cytosol | 1.2.1.27 | BQ6123_RS09775 | -
MMSAD3: methylmalonate-semialdehyde dehydrogenase (malonic semialdehyde) | CoA + 3-oxopropanoate + NAD+ → Acetyl-CoA + CO2 + NADH | cytosol | 1.2.1.27 | BQ6123_RS09775 | -

Genes: BQ6123_RS02700, BQ6123_RS02710, BQ6123_RS02705, WP_002357923.1, BQ6123_RS00820, BQ6123_RS01545, BQ6123_RS01550, WP_010713573.1, BQ6123_RS07115, 1201292.3.779_18.peg, WP_002357164.1, BQ6123_RS09775